# Cardiolipin Biosynthesis CL(18:4(6Z,9Z,12Z,15Z)/18:2(9Z,12Z)/22:5(4Z,7Z,10Z,13Z,16Z)/22:6(4Z,7Z,10Z,13Z,16Z,19Z)) (SMP0298086)

Organism: Mus musculus
Category: Metabolite Pathway / Metabolic

## Description
Cardiolipin (CL) is an important component of the inner mitochondrial membrane where it constitutes about 20% of the total lipid composition. It is essential for the optimal function of numerous enzymes that are involved in mitochondrial energy metabolism (Wikipedia). Cardiolipin biosynthesis occurs mainly in the mitochondria, but there also exists an alternative synthesis route for CDP-diacylglycerol that takes place in the endoplasmic reticulum. This second route may supplement this pathway. All membrane-localized enzymes are coloured dark green in the image. First, dihydroxyacetone phosphate (or glycerone phosphate) from glycolysis is used by the cytosolic enzyme glycerol-3-phosphate dehydrogenase [NAD(+)] to synthesize sn-glycerol 3-phosphate. Second, the mitochondrial outer membrane enzyme glycerol-3-phosphate acyltransferase esterifies an acyl-group to the sn-1 position of sn-glycerol 3-phosphate to form 1-acyl-sn-glycerol 3-phosphate (lysophosphatidic acid or LPA). Third, the enzyme 1-acyl-sn-glycerol-3-phosphate acyltransferase converts LPA into phosphatidic acid (PA or 1,2-diacyl-sn-glycerol 3-phosphate) by esterifying an acyl-group to the sn-2 position of the glycerol backbone. PA is then transferred to the inner mitochondrial membrane to continue cardiolipin synthesis. Fourth, magnesium-dependent phosphatidate cytidylyltransferase catalyzes the conversion of PA into CDP-diacylglycerol. Fifth, CDP-diacylglycerol--glycerol-3-phosphate 3-phosphatidyltransferase synthesizes phosphatidylglycerophosphate (PGP). Sixth, phosphatidylglycerophosphatase and protein-tyrosine phosphatase dephosphorylates PGP to form phosphatidylglycerol (PG). Last, cardiolipin synthase catalyzes the synthesis of cardiolipin by transferring a phosphatidyl group from a second CDP-diacylglycerol to PG. It requires a divalent metal cation cofactor.

## References
PMID 3027100, PMID 3755721, PMID 3015943, PMID 1721057, PMID 16682971, PMID 16141072